One subsystem of blankName (saracardoso/Metabolic_Models), a genome-scale metabolic model of Homo sapiens: 62 reactions and 71 genes.

1. MAR02029, EC 1.14.14.1
   2 H+ + O2 + testosterone → 19-hydroxytestosterone + H2O  (cytosol)
   Genes: CYP3A43 or CYP2D6 or CYP3A5 or CYP2C18 or CYP2E1 or CYP2J2 or CYP19A1 or CYP1B1 or CYP2C9 or CYP2C8 or CYP1A1 or CYP1A2 or CYP4B1 or CYP2U1 or CYP3A4 or CYP3A7 or CYP2C19 or CYP2S1 or CYP4F11 or CYP4Z1 or CYP4F12 or CYP4X1 or CYP4F8 or CYP2B6 or CYP2F1 or CYP2A13 or CYP2A7 or CYP2A6 or CYP3A7-CYP3A51P Closed in the default model.

2. MAR02030, EC 1.14.14.1
   19-hydroxytestosterone + 2 H+ + O2 → 19-oxo-testosterone + 2 H2O  (cytosol)
   Genes: CYP3A43 or CYP2D6 or CYP3A5 or CYP2C18 or CYP2E1 or CYP2J2 or CYP19A1 or CYP1B1 or CYP2C9 or CYP2C8 or CYP1A1 or CYP1A2 or CYP4B1 or CYP2U1 or CYP3A4 or CYP3A7 or CYP2C19 or CYP2S1 or CYP4F11 or CYP4Z1 or CYP4F12 or CYP4X1 or CYP4F8 or CYP2B6 or CYP2F1 or CYP2A13 or CYP2A7 or CYP2A6 or CYP3A7-CYP3A51P Closed in the default model.

3. MAR02031, EC 1.14.14.1
   19-oxo-testosterone + NADPH + O2 → estradiol-17beta + formate + H2O + NADP+  (cytosol)
   Genes: CYP3A43 or CYP2D6 or CYP3A5 or CYP2C18 or CYP2E1 or CYP2J2 or CYP19A1 or CYP1B1 or CYP2C9 or CYP2C8 or CYP1A1 or CYP1A2 or CYP4B1 or CYP2U1 or CYP3A4 or CYP3A7 or CYP2C19 or CYP2S1 or CYP4F11 or CYP4Z1 or CYP4F12 or CYP4X1 or CYP4F8 or CYP2B6 or CYP2F1 or CYP2A13 or CYP2A7 or CYP2A6 or CYP3A7-CYP3A51P
   MetaNetX MNXR135211 Closed in the default model.

4. MAR02042, EC 1.14.14.1
   estradiol-17beta + H+ + NADPH + O2 → 2-hydroxyestradiol-17beta + H2O + NADP+  (cytosol)
   Genes: CYP3A43 or CYP2D6 or CYP3A5 or CYP2C18 or CYP2E1 or CYP2J2 or CYP19A1 or CYP1B1 or CYP2C9 or CYP2C8 or CYP1A1 or CYP1A2 or CYP4B1 or CYP2U1 or CYP3A4 or CYP3A7 or CYP2C19 or CYP2S1 or CYP4F11 or CYP4Z1 or CYP4F12 or CYP4X1 or CYP4F8 or CYP2B6 or CYP2F1 or CYP2A13 or CYP2A7 or CYP2A6
   Evidence: PMID 9380738
   KEGG R03090; MetaNetX MNXR103767

5. MAR02044, EC 2.1.1.6
   2-hydroxy-3-methoxy-17beta-estradiol + H+ + SAH ⇌ 2-hydroxyestradiol-17beta + SAM  (cytosol)
   Genes: COMT or LRRC51 or TOMT
   Evidence: PMID 9380738, 11559542, 9380738, 11559542, 11559542, 9380738, 9380738, 11559542
   KEGG R04764; MetaNetX MNXR103524

6. MAR02045, EC 2.1.1.6
   2-hydroxyestradiol-17beta + SAM ⇌ 2-methoxyestradiol-17beta + H+ + SAH  (cytosol)
   Genes: COMT or LRRC51 or TOMT
   Evidence: PMID 11559542
   KEGG R04764; MetaNetX MNXR103664

7. MAR02099, EC 1.11.1.7, 1.11.1.8, 1.11.2.2
   17beta-estradiol-2,3-semiquinone + 2 H2O ⇌ 2-hydroxyestradiol-17beta + H+ + H2O2  (cytosol)
   Genes: MPO or TPO or PRDX6 or EPX or LPO

8. MAR02046, EC 1.14.13.67
   estradiol-17beta + H+ + NADPH + O2 → 4-hydroxy-17beta-estradiol + H2O + NADP+  (cytosol)
   Genes: CYP3A4
   Evidence: PMID 1449532, 9380738, 9380738, 1449532, 1449532, 9380738, 9380738, 1449532
   MetaNetX MNXR102261 Closed in the default model.

9. MAR02048, EC 2.1.1.6
   4-hydroxy-17beta-estradiol + SAM ⇌ 4-methoxy-17beta-estradiol + H+ + SAH  (cytosol)
   Genes: COMT or LRRC51 or TOMT
   Evidence: PMID 9380738, 11559542, 11559542, 11559542, 11559542, 9380738, 9380738, 9380738
   MetaNetX MNXR103525

10. MAR02088, EC 1.11.1.7, 1.11.1.8, 1.11.2.2
   17beta-estradiol-3,4-semiquinone + 2 H2O ⇌ 4-hydroxy-17beta-estradiol + H2O2  (cytosol)
   Genes: MPO or TPO or PRDX6 or EPX or LPO

11. MAR02032, EC 1.14.14.1
   4-androstene-3,17-dione + 2 H+ + O2 → 19-hydroxyandrostenedione + H2O  (cytosol)
   Genes: CYP3A43 or CYP2D6 or CYP3A5 or CYP2C18 or CYP2E1 or CYP2J2 or CYP19A1 or CYP1B1 or CYP2C9 or CYP2C8 or CYP1A1 or CYP1A2 or CYP4B1 or CYP2U1 or CYP3A4 or CYP3A7 or CYP2C19 or CYP2S1 or CYP4F11 or CYP4Z1 or CYP4F12 or CYP4X1 or CYP4F8 or CYP2B6 or CYP2F1 or CYP2A13 or CYP2A7 or CYP2A6 or CYP3A7-CYP3A51P
   KEGG R04759 Closed in the default model.

12. MAR02033, EC 1.14.14.1
   19-hydroxyandrostenedione + 2 H+ + O2 → 19-oxoandrostenedione + 2 H2O  (cytosol)
   Genes: CYP3A43 or CYP2D6 or CYP3A5 or CYP2C18 or CYP2E1 or CYP2J2 or CYP19A1 or CYP1B1 or CYP2C9 or CYP2C8 or CYP1A1 or CYP1A2 or CYP4B1 or CYP2U1 or CYP3A4 or CYP3A7 or CYP2C19 or CYP2S1 or CYP4F11 or CYP4Z1 or CYP4F12 or CYP4X1 or CYP4F8 or CYP2B6 or CYP2F1 or CYP2A13 or CYP2A7 or CYP2A6 or CYP3A7-CYP3A51P Closed in the default model.

13. MAR02034, EC 1.14.14.1
   19-oxoandrostenedione + NADPH + O2 → estrone + formate + H2O + NADP+  (cytosol)
   Genes: CYP3A43 or CYP2D6 or CYP3A5 or CYP2C18 or CYP2E1 or CYP2J2 or CYP19A1 or CYP1B1 or CYP2C9 or CYP2C8 or CYP1A1 or CYP1A2 or CYP4B1 or CYP2U1 or CYP3A4 or CYP3A7 or CYP2C19 or CYP2S1 or CYP4F11 or CYP4Z1 or CYP4F12 or CYP4X1 or CYP4F8 or CYP2B6 or CYP2F1 or CYP2A13 or CYP2A7 or CYP2A6 or CYP3A7-CYP3A51P
   KEGG R02351; MetaNetX MNXR134312 Closed in the default model.

14. MAR02036, EC 1.1.1.62
   estrone + H+ + NADPH → estradiol-17beta + NADP+  (cytosol)
   Genes: HSD17B6 or HSD17B2 or HSD17B1 or HSD17B7 or HSD17B12 or HSD17B11 or HSD17B8
   Evidence: PMID 19027824
   KEGG R02353; MetaNetX MNXR100715 Closed in the default model.

15. MAR02037, EC 2.8.2.4
   estrone + PAPS → estrone 3-sulfate + H+ + PAP  (cytosol)
   Genes: SULT1E1 or SULT1A1 or SULT1A3
   KEGG R02350; MetaNetX MNXR107457 Closed in the default model.

16. MAR02038, EC 3.1.6.1, 3.1.6.2
   estrone 3-sulfate + H2O → estrone + H+ + sulfate  (cytosol)
   Genes: ARSD or STS or ARSL
   Rhea 31056, 31055; KEGG R03980; MetaNetX MNXR108566

17. MAR02049, EC 1.14.13.67
   estrone + H+ + NADPH + O2 → 4-hydroxyestrone + H2O + NADP+  (cytosol)
   Genes: CYP3A4
   Evidence: PMID 9380738, 1449532, 9380738, 9380738, 9380738, 1449532, 1449532, 1449532
   MetaNetX MNXR103522

18. MAR02052, EC 2.1.1.6
   4-hydroxyestrone + SAM ⇌ 4-methoxyestrone + H+ + SAH  (cytosol)
   Genes: COMT or LRRC51 or TOMT
   Evidence: PMID 9380738, 11559542, 11559542, 11559542, 9380738, 11559542, 9380738, 9380738
   MetaNetX MNXR103526

19. MAR02076, EC 1.11.1.7, 1.11.1.8, 1.11.2.2
   4-hydroxyestrone + H+ + H2O2 ⇌ estrone-3,4-semiquinone + 2 H2O  (cytosol)
   Genes: MPO or TPO or PRDX6 or EPX or LPO

20. MAR02079
   estrone-3,4-semiquinone + O2 → estrone-3,4-quinone + H+ + O2-  (cytosol)
   Evidence: PMID 9380738, 9380738, 9380738
   MetaNetX MNXR103533

21. MAR02083, EC 2.5.1.18
   4-hydroxyestrone-2-S-glutathione ⇌ estrone-3,4-quinone + GSH  (cytosol)
   Genes: MGST1 or GSTO2 or GSTP1 or MGST2 or GSTT2 or GSTZ1 or GSTT2B or GSTM1 or GSTM5 or GSTM3 or MGST3 or GSTO1 or HPGDS or GSTM4 or GSTA4 or GSTA3 or GSTA5 or GSTK1 or GSTM2 or GSTA1 or GSTA2
   Evidence: PMID 9380738, 12119004, 12119004, 12119004, 9380738, 12119004, 9380738, 9380738
   MetaNetX MNXR103550

22. MAR02068, EC 2.5.1.18
   2-hydroxyestrone-1-S-glutathione ⇌ estrone-2,3-quinone + GSH  (cytosol)
   Genes: MGST1 or GSTO2 or GSTP1 or MGST2 or GSTT2 or GSTZ1 or GSTT2B or GSTM1 or GSTM5 or GSTM3 or MGST3 or GSTO1 or HPGDS or GSTM4 or GSTA4 or GSTA3 or GSTA5 or GSTK1 or GSTM2 or GSTA1 or GSTA2
   Evidence: PMID 9380738, 12119004, 12119004, 12119004, 12119004, 9380738, 9380738, 9380738
   MetaNetX MNXR103548

23. MAR02072, EC 2.5.1.18
   2-hydroxyestrone-4-S-glutathione ⇌ estrone-2,3-quinone + GSH  (cytosol)
   Genes: MGST1 or GSTO2 or GSTP1 or MGST2 or GSTT2 or GSTZ1 or GSTT2B or GSTM1 or GSTM5 or GSTM3 or MGST3 or GSTO1 or HPGDS or GSTM4 or GSTA4 or GSTA3 or GSTA5 or GSTK1 or GSTM2 or GSTA1 or GSTA2
   Evidence: PMID 9380738
   MetaNetX MNXR103651

24. MAR02095, EC 2.5.1.18
   17beta-estradiol-3,4-quinone + GSH ⇌ 4-hydroxy-17beta-estradiol-2-S-glutathione  (cytosol)
   Genes: MGST1 or GSTO2 or GSTP1 or MGST2 or GSTT2 or GSTZ1 or GSTT2B or GSTM1 or GSTM5 or GSTM3 or MGST3 or GSTO1 or HPGDS or GSTM4 or GSTA4 or GSTA3 or GSTA5 or GSTK1 or GSTM2 or GSTA1 or GSTA2
   Evidence: PMID 12119004, 9380738, 9380738, 12119004, 9380738, 12119004, 9380738, 12119004
   MetaNetX MNXR103549

25. MAR02106, EC 2.5.1.18
   17beta-estradiol-2,3-quinone + GSH ⇌ 2-hydroxy-17beta-estradiol-4-S-glutathione  (cytosol)
   Genes: MGST1 or GSTO2 or GSTP1 or MGST2 or GSTT2 or GSTZ1 or GSTT2B or GSTM1 or GSTM5 or GSTM3 or MGST3 or GSTO1 or HPGDS or GSTM4 or GSTA4 or GSTA3 or GSTA5 or GSTK1 or GSTM2 or GSTA1 or GSTA2
   Evidence: PMID 9705753
   MetaNetX MNXR103529

26. MAR02110, EC 2.5.1.18
   17beta-estradiol-2,3-quinone + GSH ⇌ 2-hydroxy-17beta-estradiol-1-S-glutathione  (cytosol)
   Genes: MGST1 or GSTO2 or GSTP1 or MGST2 or GSTT2 or GSTZ1 or GSTT2B or GSTM1 or GSTM5 or GSTM3 or MGST3 or GSTO1 or HPGDS or GSTM4 or GSTA4 or GSTA3 or GSTA5 or GSTK1 or GSTM2 or GSTA1 or GSTA2
   Evidence: PMID 9380738
   MetaNetX MNXR103650

27. MAR02053, EC 1.14.14.1
   estrone + H+ + NADPH + O2 → 16alpha-hydroxyestrone + H2O + NADP+  (cytosol)
   Genes: CYP3A43 or CYP2D6 or CYP3A5 or CYP2C18 or CYP2E1 or CYP2J2 or CYP19A1 or CYP1B1 or CYP2C9 or CYP2C8 or CYP1A1 or CYP1A2 or CYP4B1 or CYP2U1 or CYP3A4 or CYP3A7 or CYP2C19 or CYP2S1 or CYP4F11 or CYP4Z1 or CYP4F12 or CYP4X1 or CYP4F8 or CYP2B6 or CYP2F1 or CYP2A13 or CYP2A7 or CYP2A6
   Evidence: PMID 12038704, 10337002
   KEGG R02356; MetaNetX MNXR103638 Closed in the default model.

28. MAR02055, EC 1.14.13.67
   estrone + H+ + NADPH + O2 → 2-hydroxyestrone + H2O + NADP+  (cytosol)
   Genes: CYP3A4
   Evidence: PMID 9380738, 1449532, 9380738, 1449532, 9380738, 1449532, 9380738, 1449532
   KEGG R02355; MetaNetX MNXR103523

29. MAR02058, EC 2.1.1.6
   2-hydroxyestrone + SAM ⇌ 2-methoxyestrone + H+ + SAH  (cytosol)
   Genes: COMT or LRRC51 or TOMT
   Evidence: PMID 11559542, 9380738, 11559542, 9380738, 9380738, 11559542, 11559542, 9380738
   KEGG R04762; MetaNetX MNXR103527

30. MAR02060, EC 2.1.1.6
   2-hydroxy-3-methoxyestrone + H+ + SAH ⇌ 2-hydroxyestrone + SAM  (cytosol)
   Genes: COMT or LRRC51 or TOMT
   Evidence: PMID 9380738, 9380738, 11559542, 11559542, 9380738, 9380738, 11559542, 11559542
   MetaNetX MNXR103528

31. MAR02061, EC 1.11.1.7, 1.11.1.8, 1.11.2.2
   2-hydroxyestrone + H+ + H2O2 ⇌ estrone-2,3-semiquinone + 2 H2O  (cytosol)
   Genes: MPO or TPO or PRDX6 or EPX or LPO

32. MAR02064
   estrone-2,3-semiquinone + O2 → estrone-2,3-quinone + H+ + O2-  (cytosol)
   Evidence: PMID 9380738, 9380738, 9380738
   MetaNetX MNXR103532

33. MAR02043, EC 1.14.14.1
   estradiol-17beta + H+ + NADPH + O2 → 2-hydroxyestradiol-17beta + H2O + NADP+  (endoplasmic reticulum)
   Genes: CYP3A43 or CYP2D6 or CYP3A5 or CYP2C18 or CYP2E1 or CYP2J2 or CYP19A1 or CYP1B1 or CYP2C9 or CYP2C8 or CYP1A1 or CYP1A2 or CYP4B1 or CYP2U1 or CYP3A4 or CYP3A7 or CYP2C19 or CYP2S1 or CYP4F11 or CYP4Z1 or CYP4F12 or CYP4X1 or CYP4F8 or CYP2B6 or CYP2F1 or CYP2A13 or CYP2A7 or CYP2A6
   Evidence: PMID 9380738
   KEGG R03090; MetaNetX MNXR103767

34. MAR02047, EC 1.14.13.67
   estradiol-17beta + H+ + NADPH + O2 → 4-hydroxy-17beta-estradiol + H2O + NADP+  (endoplasmic reticulum)
   Genes: CYP3A4
   Evidence: PMID 1449532, 9380738, 9380738, 1449532, 1449532, 9380738, 9380738, 1449532 Closed in the default model.

35. MAR02051, EC 1.14.13.67
   estrone + H+ + NADPH + O2 → 4-hydroxyestrone + H2O + NADP+  (endoplasmic reticulum)
   Genes: CYP3A4
   Evidence: PMID 9380738, 1449532, 9380738, 9380738, 9380738, 1449532, 1449532, 1449532
   MetaNetX MNXR103522

36. MAR02078, EC 1.11.1.7, 1.11.1.8, 1.11.2.2
   4-hydroxyestrone + H+ + H2O2 ⇌ estrone-3,4-semiquinone + 2 H2O  (endoplasmic reticulum)
   Genes: MPO or TPO or PRDX6 or EPX or LPO

37. MAR02054, EC 1.14.14.1
   estrone + H+ + NADPH + O2 → 16alpha-hydroxyestrone + H2O + NADP+  (endoplasmic reticulum)
   Genes: CYP3A43 or CYP2D6 or CYP3A5 or CYP2C18 or CYP2E1 or CYP2J2 or CYP19A1 or CYP1B1 or CYP2C9 or CYP2C8 or CYP1A1 or CYP1A2 or CYP4B1 or CYP2U1 or CYP3A4 or CYP3A7 or CYP2C19 or CYP2S1 or CYP4F11 or CYP4Z1 or CYP4F12 or CYP4X1 or CYP4F8 or CYP2B6 or CYP2F1 or CYP2A13 or CYP2A7 or CYP2A6
   Evidence: PMID 12038704, 10337002
   KEGG R02356; MetaNetX MNXR103638

38. MAR02057, EC 1.14.13.67
   estrone + H+ + NADPH + O2 → 2-hydroxyestrone + H2O + NADP+  (endoplasmic reticulum)
   Genes: CYP3A4
   Evidence: PMID 9380738, 1449532, 9380738, 1449532, 9380738, 1449532, 9380738, 1449532
   KEGG R02355; MetaNetX MNXR103523

39. MAR02059, EC 2.1.1.6
   2-hydroxyestrone + SAM ⇌ 2-methoxyestrone + H+ + SAH  (endoplasmic reticulum)
   Genes: COMT or LRRC51 or TOMT
   Evidence: PMID 11559542, 9380738, 11559542, 9380738, 9380738, 11559542, 11559542, 9380738
   KEGG R04762; MetaNetX MNXR103527

40. MAR02063, EC 1.11.1.7, 1.11.1.8, 1.11.2.2
   2-hydroxyestrone + H+ + H2O2 ⇌ estrone-2,3-semiquinone + 2 H2O  (endoplasmic reticulum)
   Genes: MPO or TPO or PRDX6 or EPX or LPO

41. MAR02069, EC 2.5.1.18
   2-hydroxyestrone-1-S-glutathione ⇌ estrone-2,3-quinone + GSH  (mitochondria)
   Genes: MGST1 or GSTO2 or GSTP1 or MGST2 or GSTT2 or GSTZ1 or GSTT2B or GSTM1 or GSTM5 or GSTM3 or MGST3 or GSTO1 or HPGDS or GSTM4 or GSTA4 or GSTA3 or GSTA5 or GSTK1 or GSTM2 or GSTA1 or GSTA2
   Evidence: PMID 9380738, 12119004, 12119004, 12119004, 12119004, 9380738, 9380738, 9380738
   MetaNetX MNXR103548

42. MAR02073, EC 2.5.1.18
   2-hydroxyestrone-4-S-glutathione ⇌ estrone-2,3-quinone + GSH  (mitochondria)
   Genes: MGST1 or GSTO2 or GSTP1 or MGST2 or GSTT2 or GSTZ1 or GSTT2B or GSTM1 or GSTM5 or GSTM3 or MGST3 or GSTO1 or HPGDS or GSTM4 or GSTA4 or GSTA3 or GSTA5 or GSTK1 or GSTM2 or GSTA1 or GSTA2
   Evidence: PMID 9380738
   MetaNetX MNXR103651

43. MAR02084, EC 2.5.1.18
   4-hydroxyestrone-2-S-glutathione ⇌ estrone-3,4-quinone + GSH  (mitochondria)
   Genes: MGST1 or GSTO2 or GSTP1 or MGST2 or GSTT2 or GSTZ1 or GSTT2B or GSTM1 or GSTM5 or GSTM3 or MGST3 or GSTO1 or HPGDS or GSTM4 or GSTA4 or GSTA3 or GSTA5 or GSTK1 or GSTM2 or GSTA1 or GSTA2
   Evidence: PMID 9380738, 12119004, 12119004, 12119004, 9380738, 12119004, 9380738, 9380738
   MetaNetX MNXR103550

44. MAR02096, EC 2.5.1.18
   17beta-estradiol-3,4-quinone + GSH ⇌ 4-hydroxy-17beta-estradiol-2-S-glutathione  (mitochondria)
   Genes: MGST1 or GSTO2 or GSTP1 or MGST2 or GSTT2 or GSTZ1 or GSTT2B or GSTM1 or GSTM5 or GSTM3 or MGST3 or GSTO1 or HPGDS or GSTM4 or GSTA4 or GSTA3 or GSTA5 or GSTK1 or GSTM2 or GSTA1 or GSTA2
   Evidence: PMID 12119004, 9380738, 9380738, 12119004, 9380738, 12119004, 9380738, 12119004
   MetaNetX MNXR103549

45. MAR02107, EC 2.5.1.18
   17beta-estradiol-2,3-quinone + GSH ⇌ 2-hydroxy-17beta-estradiol-4-S-glutathione  (mitochondria)
   Genes: MGST1 or GSTO2 or GSTP1 or MGST2 or GSTT2 or GSTZ1 or GSTT2B or GSTM1 or GSTM5 or GSTM3 or MGST3 or GSTO1 or HPGDS or GSTM4 or GSTA4 or GSTA3 or GSTA5 or GSTK1 or GSTM2 or GSTA1 or GSTA2
   Evidence: PMID 9705753
   MetaNetX MNXR103529

46. MAR02111, EC 2.5.1.18
   17beta-estradiol-2,3-quinone + GSH ⇌ 2-hydroxy-17beta-estradiol-1-S-glutathione  (mitochondria)
   Genes: MGST1 or GSTO2 or GSTP1 or MGST2 or GSTT2 or GSTZ1 or GSTT2B or GSTM1 or GSTM5 or GSTM3 or MGST3 or GSTO1 or HPGDS or GSTM4 or GSTA4 or GSTA3 or GSTA5 or GSTK1 or GSTM2 or GSTA1 or GSTA2
   Evidence: PMID 9380738
   MetaNetX MNXR103650

47. MAR02070, EC 2.5.1.18
   2-hydroxyestrone-1-S-glutathione ⇌ estrone-2,3-quinone + GSH  (endoplasmic reticulum)
   Genes: MGST1 or GSTO2 or GSTP1 or MGST2 or GSTT2 or GSTZ1 or GSTT2B or GSTM1 or GSTM5 or GSTM3 or MGST3 or GSTO1 or HPGDS or GSTM4 or GSTA4 or GSTA3 or GSTA5 or GSTK1 or GSTM2 or GSTA1 or GSTA2
   Evidence: PMID 9380738, 12119004, 12119004, 12119004, 12119004, 9380738, 9380738, 9380738
   MetaNetX MNXR103548

48. MAR02074, EC 2.5.1.18
   2-hydroxyestrone-4-S-glutathione ⇌ estrone-2,3-quinone + GSH  (endoplasmic reticulum)
   Genes: MGST1 or GSTO2 or GSTP1 or MGST2 or GSTT2 or GSTZ1 or GSTT2B or GSTM1 or GSTM5 or GSTM3 or MGST3 or GSTO1 or HPGDS or GSTM4 or GSTA4 or GSTA3 or GSTA5 or GSTK1 or GSTM2 or GSTA1 or GSTA2
   Evidence: PMID 9380738
   MetaNetX MNXR103651

49. MAR02085, EC 2.5.1.18
   4-hydroxyestrone-2-S-glutathione ⇌ estrone-3,4-quinone + GSH  (endoplasmic reticulum)
   Genes: MGST1 or GSTO2 or GSTP1 or MGST2 or GSTT2 or GSTZ1 or GSTT2B or GSTM1 or GSTM5 or GSTM3 or MGST3 or GSTO1 or HPGDS or GSTM4 or GSTA4 or GSTA3 or GSTA5 or GSTK1 or GSTM2 or GSTA1 or GSTA2
   Evidence: PMID 9380738, 12119004, 12119004, 12119004, 9380738, 12119004, 9380738, 9380738
   MetaNetX MNXR103550

50. MAR02097, EC 2.5.1.18
   17beta-estradiol-3,4-quinone + GSH ⇌ 4-hydroxy-17beta-estradiol-2-S-glutathione  (endoplasmic reticulum)
   Genes: MGST1 or GSTO2 or GSTP1 or MGST2 or GSTT2 or GSTZ1 or GSTT2B or GSTM1 or GSTM5 or GSTM3 or MGST3 or GSTO1 or HPGDS or GSTM4 or GSTA4 or GSTA3 or GSTA5 or GSTK1 or GSTM2 or GSTA1 or GSTA2
   Evidence: PMID 12119004, 9380738, 9380738, 12119004, 9380738, 12119004, 9380738, 12119004
   MetaNetX MNXR103549

51. MAR02108, EC 2.5.1.18
   17beta-estradiol-2,3-quinone + GSH ⇌ 2-hydroxy-17beta-estradiol-4-S-glutathione  (endoplasmic reticulum)
   Genes: MGST1 or GSTO2 or GSTP1 or MGST2 or GSTT2 or GSTZ1 or GSTT2B or GSTM1 or GSTM5 or GSTM3 or MGST3 or GSTO1 or HPGDS or GSTM4 or GSTA4 or GSTA3 or GSTA5 or GSTK1 or GSTM2 or GSTA1 or GSTA2
   Evidence: PMID 9705753
   MetaNetX MNXR103529

52. MAR02112, EC 2.5.1.18
   17beta-estradiol-2,3-quinone + GSH ⇌ 2-hydroxy-17beta-estradiol-1-S-glutathione  (endoplasmic reticulum)
   Genes: MGST1 or GSTO2 or GSTP1 or MGST2 or GSTT2 or GSTZ1 or GSTT2B or GSTM1 or GSTM5 or GSTM3 or MGST3 or GSTO1 or HPGDS or GSTM4 or GSTA4 or GSTA3 or GSTA5 or GSTK1 or GSTM2 or GSTA1 or GSTA2
   Evidence: PMID 9380738
   MetaNetX MNXR103650

53. MAR02071, EC 2.5.1.18
   2-hydroxyestrone-1-S-glutathione ⇌ estrone-2,3-quinone + GSH  (peroxisome)
   Genes: MGST1 or GSTO2 or GSTP1 or MGST2 or GSTT2 or GSTZ1 or GSTT2B or GSTM1 or GSTM5 or GSTM3 or MGST3 or GSTO1 or HPGDS or GSTM4 or GSTA4 or GSTA3 or GSTA5 or GSTK1 or GSTM2 or GSTA1 or GSTA2
   Evidence: PMID 9380738, 12119004, 12119004, 12119004, 12119004, 9380738, 9380738, 9380738
   MetaNetX MNXR103548

54. MAR02075, EC 2.5.1.18
   2-hydroxyestrone-4-S-glutathione ⇌ estrone-2,3-quinone + GSH  (peroxisome)
   Genes: MGST1 or GSTO2 or GSTP1 or MGST2 or GSTT2 or GSTZ1 or GSTT2B or GSTM1 or GSTM5 or GSTM3 or MGST3 or GSTO1 or HPGDS or GSTM4 or GSTA4 or GSTA3 or GSTA5 or GSTK1 or GSTM2 or GSTA1 or GSTA2
   Evidence: PMID 9380738
   MetaNetX MNXR103651

55. MAR02086, EC 2.5.1.18
   4-hydroxyestrone-2-S-glutathione ⇌ estrone-3,4-quinone + GSH  (peroxisome)
   Genes: MGST1 or GSTO2 or GSTP1 or MGST2 or GSTT2 or GSTZ1 or GSTT2B or GSTM1 or GSTM5 or GSTM3 or MGST3 or GSTO1 or HPGDS or GSTM4 or GSTA4 or GSTA3 or GSTA5 or GSTK1 or GSTM2 or GSTA1 or GSTA2
   Evidence: PMID 9380738, 12119004, 12119004, 12119004, 9380738, 12119004, 9380738, 9380738
   MetaNetX MNXR103550

56. MAR02098, EC 2.5.1.18
   17beta-estradiol-3,4-quinone + GSH ⇌ 4-hydroxy-17beta-estradiol-2-S-glutathione  (peroxisome)
   Genes: MGST1 or GSTO2 or GSTP1 or MGST2 or GSTT2 or GSTZ1 or GSTT2B or GSTM1 or GSTM5 or GSTM3 or MGST3 or GSTO1 or HPGDS or GSTM4 or GSTA4 or GSTA3 or GSTA5 or GSTK1 or GSTM2 or GSTA1 or GSTA2
   Evidence: PMID 12119004, 9380738, 9380738, 12119004, 9380738, 12119004, 9380738, 12119004
   MetaNetX MNXR103549

57. MAR02109, EC 2.5.1.18
   17beta-estradiol-2,3-quinone + GSH ⇌ 2-hydroxy-17beta-estradiol-4-S-glutathione  (peroxisome)
   Genes: MGST1 or GSTO2 or GSTP1 or MGST2 or GSTT2 or GSTZ1 or GSTT2B or GSTM1 or GSTM5 or GSTM3 or MGST3 or GSTO1 or HPGDS or GSTM4 or GSTA4 or GSTA3 or GSTA5 or GSTK1 or GSTM2 or GSTA1 or GSTA2
   Evidence: PMID 9705753
   MetaNetX MNXR103529

58. MAR02113, EC 2.5.1.18
   17beta-estradiol-2,3-quinone + GSH ⇌ 2-hydroxy-17beta-estradiol-1-S-glutathione  (peroxisome)
   Genes: MGST1 or GSTO2 or GSTP1 or MGST2 or GSTT2 or GSTZ1 or GSTT2B or GSTM1 or GSTM5 or GSTM3 or MGST3 or GSTO1 or HPGDS or GSTM4 or GSTA4 or GSTA3 or GSTA5 or GSTK1 or GSTM2 or GSTA1 or GSTA2
   Evidence: PMID 9380738
   MetaNetX MNXR103650

59. MAR02089, EC 1.11.1.7, 1.11.1.8, 1.11.2.2
   17beta-estradiol-3,4-semiquinone + 2 H2O ⇌ 4-hydroxy-17beta-estradiol + H2O2  (lysosome)
   Genes: MPO or TPO or PRDX6 or EPX or LPO

60. MAR02091
   17beta-estradiol-3,4-semiquinone + O2 → 17beta-estradiol-3,4-quinone + O2-  (cytosol)
   Evidence: PMID 9380738, 9380738, 9380738
   MetaNetX MNXR103535

61. MAR02100, EC 1.11.1.7, 1.11.1.8, 1.11.2.2
   17beta-estradiol-2,3-semiquinone + 2 H2O ⇌ 2-hydroxyestradiol-17beta + H+ + H2O2  (lysosome)
   Genes: MPO or TPO or PRDX6 or EPX or LPO

62. MAR02102
   17beta-estradiol-2,3-semiquinone + O2 → 17beta-estradiol-2,3-quinone + H+ + O2-  (cytosol)
   Evidence: PMID 9380738, 9380738, 9380738
   MetaNetX MNXR103534

Genes: CYP3A43, CYP2D6, CYP3A5, CYP2C18, CYP2E1, CYP2J2, CYP19A1, CYP1B1, CYP2C9, CYP2C8, CYP1A1, CYP1A2, CYP4B1, CYP2U1, CYP3A4, CYP3A7, CYP2C19, CYP2S1, CYP4F11, CYP4Z1, CYP4F12, CYP4X1, CYP4F8, CYP2B6, CYP2F1, CYP2A13, CYP2A7, CYP2A6, CYP3A7-CYP3A51P, HSD17B6, HSD17B2, HSD17B1, HSD17B7, HSD17B12, HSD17B11, HSD17B8, SULT1E1, SULT1A1, SULT1A3, ARSD, STS, ARSL, COMT, LRRC51, TOMT, MPO, TPO, PRDX6, EPX, LPO, MGST1, GSTO2, GSTP1, MGST2, GSTT2, GSTZ1, GSTT2B, GSTM1, GSTM5, GSTM3, MGST3, GSTO1, HPGDS, GSTM4, GSTA4, GSTA3, GSTA5, GSTK1, GSTM2, GSTA1, GSTA2

Subsystem: Estrogen metabolism